Pyrimidine synthesis in Vibrio mimicus SX 4
Subsystem of AGORA2 Vibrio mimicus SX 4, a genome-scale metabolic model of Vibrio mimicus SX 4, version 2.01. It holds 23 reactions and 34 genes.

1. Carbamoyl-Phosphate Synthase (Glutamine-Hydrolysing), EC 6.3.5.5
   2 ATP + L-glutamine + H2O + Bicarbonate -> 2 ADP + Carbamoyl phosphate + L-glutamate + 2 H+ + phosphate  (cytosol)
   Genes: SX4_RS15360 and SX4_RS15365
   Rhea 18636; KEGG R00575; MetaNetX MNXR96485

2. aspartate carbamoyltransferase, EC 2.1.3.2
   L-aspartate + Carbamoyl phosphate -> N-Carbamoyl-L-aspartate + H+ + phosphate  (cytosol)
   Genes: (SX4_RS06825 or pyrB) or SX4_RS06830
   Rhea 20016; KEGG R01397; MetaNetX MNXR96080

3. Dihydroorotase, EC 3.5.2.3
   (S)-dihydroorotate + H2O <-> N-Carbamoyl-L-aspartate + H+  (cytosol)
   Genes: (WP_000210004.1 or SX4_RS11400) or (WP_000995890.1 or SX4_RS14170)
   Rhea 24299; KEGG R01993; MetaNetX MNXR97428

4. CTP Synthase (Glutamine), EC 6.3.4.2
   ATP + L-glutamine + H2O + UTP -> ADP + CTP + L-glutamate + 2 H+ + phosphate  (cytosol)
   Genes: SX4_RS15070 or (SX4_RS07430 or WP_000049172.1)
   Rhea 26429; KEGG R00573; MetaNetX MNXR96945

5. dihydoorotic acid dehydrogenase (quinone8), EC 1.3.5.2
   (S)-dihydroorotate + Ubiquinone-8 -> Orotate + Ubiquinol-8  (cytosol)
   Genes: WP_001125175.1 or WP_032470694.1 or SX4_RS05495
   MetaNetX MNXR68704

6. Orotidine-5-phosphate pyrophosphate phosphoribosyltransferase, EC 2.4.2.10
   Orotate + 5-Phospho-alpha-D-ribose 1-diphosphate -> Orotidine 5-phosphate + Diphosphate  (cytosol)
   Genes: (SX4_RS04715 or WP_000649353.1) or (purF or SX4_RS13080)
   MetaNetX MNXR69599

7. Orotidine-5-Phosphate Decarboxylase, EC 4.1.1.23
   H+ + Orotidine 5-phosphate -> CO2 + UMP  (cytosol)
   Genes: SX4_RS17590 or WP_000999567.1
   Rhea 11599; KEGG R00965; MetaNetX MNXR102190

8. dihydroorotic acid (menaquinone-8), EC 1.3.5.2
   (S)-dihydroorotate + Menaquinone 8 -> Menaquinol 8 + Orotate  (cytosol)
   Genes: SX4_RS05495 or WP_032470694.1 or WP_001125175.1
   MetaNetX MNXR26702

9. Uridine Kinase (ATP:Uridine), EC 2.7.1.213, 2.7.1.48
   ATP + Uridine -> ADP + H+ + UMP  (cytosol)
   Genes: SX4_RS13280 or WP_001293733.1 or (WP_000117764.1 or SX4_RS08060)
   KEGG R00964; MetaNetX MNXR105162

10. cytidine kinase (dCTP:Cytidine), EC 2.7.1.48
   Cytidine + dCTP -> CMP + dCDP + H+  (cytosol)
   Genes: SX4_RS13280 or (SX4_RS08060 or WP_000117764.1)
   MetaNetX MNXR73903

11. cytidine kinase (dUTP:Cytidine), EC 2.7.1.48
   Cytidine + dUTP -> CMP + dUDP + H+  (cytosol)
   Genes: SX4_RS13280 or (WP_000117764.1 or SX4_RS08060)
   MetaNetX MNXR73904

12. cytidine kinase (dATP:Cytidine), EC 2.7.1.48
   Cytidine + dATP -> CMP + dADP + H+  (cytosol)
   Genes: SX4_RS13280 or (SX4_RS08060 or WP_000117764.1)
   MetaNetX MNXR59265

13. cytidine kinase (dGTP:Cytidine), EC 2.7.1.48
   Cytidine + dGTP -> CMP + dGDP + H+  (cytosol)
   Genes: SX4_RS13280 or (WP_000117764.1 or SX4_RS08060)
   MetaNetX MNXR73843

14. cytidine kinase (dTTP:Cytidine), EC 2.7.1.48
   Cytidine + dTTP -> CMP + dTDP + H+  (cytosol)
   Genes: SX4_RS13280 or (SX4_RS08060 or WP_000117764.1)
   MetaNetX MNXR73844

15. uridine kinase (GTP:Uridine), EC 2.7.1.48
   GTP + Uridine -> GDP + H+ + UMP  (cytosol)
   Genes: SX4_RS13280 or WP_001293733.1 or (WP_000117764.1 or SX4_RS08060)
   KEGG R00968; MetaNetX MNXR105163

16. uridine kinase (ITP:Uridine), EC 2.7.1.48
   ITP(3-) + Uridine -> H+ + IDP(3-) + UMP  (cytosol)
   Genes: SX4_RS13280 or WP_001293733.1 or (WP_000117764.1 or SX4_RS08060)
   KEGG R00970; MetaNetX MNXR105164

17. uridine kinase (UTP:Uridine), EC 2.7.1.48
   Uridine + UTP -> H+ + UDP + UMP  (cytosol)
   Genes: SX4_RS13280 or (WP_000117764.1 or SX4_RS08060)
   MetaNetX MNXR73712

18. uridine kinase (dCTP:Uridine), EC 2.7.1.48
   dCTP + Uridine -> dCDP + H+ + UMP  (cytosol)
   Genes: SX4_RS13280 or (SX4_RS08060 or WP_000117764.1)
   MetaNetX MNXR73895

19. uridine kinase (dUTP:Uridine), EC 2.7.1.48
   dUTP + Uridine -> dUDP + H+ + UMP  (cytosol)
   Genes: SX4_RS13280 or (WP_000117764.1 or SX4_RS08060)
   MetaNetX MNXR73896

20. uridine kinase (dATP:Uridine), EC 2.7.1.48
   dATP + Uridine -> dADP + H+ + UMP  (cytosol)
   Genes: SX4_RS13280 or (WP_000117764.1 or SX4_RS08060)
   MetaNetX MNXR59266

21. uridine kinase (dGTP:Uridine), EC 2.7.1.48
   dGTP + Uridine -> dGDP + H+ + UMP  (cytosol)
   Genes: SX4_RS13280 or (WP_000117764.1 or SX4_RS08060)
   MetaNetX MNXR73814

22. uridine kinase (dTTP:Uridine), EC 2.7.1.48
   dTTP + Uridine -> dTDP + H+ + UMP  (cytosol)
   Genes: SX4_RS13280 or (SX4_RS08060 or WP_000117764.1)
   MetaNetX MNXR73845

23. yUMP synthetase, EC 4.2.1.70
   alpha-D-Ribose 5-phosphate + uracil <-> H2O + Pseudouridine 5-phosphate  (cytosol)
   Genes: (SX4_RS06105 and SX4_RS13055) or (SX4_RS03590 and SX4_RS06805 and (SX4_RS17085 or WP_001002875.1) and SX4_RS14055 and SX4_RS05810 and SX4_RS0118775)
   MetaNetX MNXR70083

Genes: SX4_RS06825, pyrB, SX4_RS06830, SX4_RS15360, SX4_RS15365, SX4_RS15070, SX4_RS07430, WP_000049172.1, WP_001125175.1, WP_032470694.1, SX4_RS05495, WP_000210004.1, SX4_RS11400, WP_000995890.1, SX4_RS14170, SX4_RS17590, WP_000999567.1, SX4_RS04715, WP_000649353.1, purF, SX4_RS13080, SX4_RS13280, WP_001293733.1, WP_000117764.1, SX4_RS08060, SX4_RS06105, SX4_RS13055, SX4_RS03590, SX4_RS06805, SX4_RS17085, WP_001002875.1, SX4_RS14055, SX4_RS05810, SX4_RS0118775